One subsystem of Path2Models BMID000000141198, a genome-scale metabolic model of Corynebacterium aurimucosum (strain ATCC 700975 / DSM 44827 / CN-1): 5 reactions and 2 genes.
The model assigns no subsystems; reactions are grouped by the KEGG pathway of their KEGG reaction, so a group may be only a fragment of its pathway. Arrows are two-way because the pipeline did not curate directions.

- H(+) + NADH(2-) + trans-3-Chloroallyl aldehyde <=> 3-chloroprop-2-en-1-ol + NAD(+) in the intracellular. trans-3-Chloro-2-propene-1-ol:NAD+ oxidoreductase (EC 1.1.1.1), encoded by CAURI_RS03375 [cauri_0635]. KEGG R05233.
- H(+) + NADH(2-) + cis-3-Chloroallyl aldehyde <=> cis-3-chloroprop-2-en-1-ol + NAD(+) in the intracellular. cis-3-chloro-2-propene-1-ol:NAD+ oxidoreductase (EC 1.1.1.1), encoded by CAURI_RS03375 [cauri_0635]. KEGG R05234.
- 2 H(+) + NADH(2-) + chloroacetate <=> chloroacetaldehyde + H2O + NAD(+) in the intracellular. Chloroacetaldehyde:NAD+ oxidoreductase (EC 1.2.1.-, 1.2.1.3), encoded by exaC [cauri_2317]. KEGG R05286.
- H2O + trans-3-Chloroallyl aldehyde <=> 2 H(+) + 3-chloroacrylate in the intracellular. R05237 (EC 1.2.1.3), encoded by exaC [cauri_2317]. KEGG R05237.
- H2O + cis-3-Chloroallyl aldehyde <=> 2 H(+) + cis-3-Chloroacrylic acid in the intracellular. R05238 (EC 1.2.1.3), encoded by exaC [cauri_2317]. KEGG R05238.

Genes: CAURI_RS03375, exaC

Subsystem: Chloroalkane and chloroalkene degradation